One subsystem of Prokaryote_Universal (emmamglass/reconstructor), a genome-scale metabolic model of an organism or community that the file does not name: 4 reactions.
The model file names no subsystems; reactions are grouped by the subsystem or pathway that their identifiers have in BiGG, VMH, KEGG or MetaCyc, so a group may be only a fragment of its pathway.

- 2 H+ + 2 Malonyl-CoA + Anthranilyl-CoA => 3 CoA + 3 CO2 + 2-methyl-4-hydroxyquinoline in the cytosol. rxn40985_c, no gene assigned.
- Farnesyldiphosphate + 2-methyl-4-hydroxyquinoline => PPi + H+ + Aurachin D in the cytosol. rxn47259_c, no gene assigned.
- NADPH + O2 + H+ + Aurachin D => H2O + NADP + 9'-hydroxy-aurachin D in the cytosol. rxn45537_c, no gene assigned.
- NADPH + O2 + H+ + 9'-hydroxy-aurachin D => H2O + NADP + aurachin RE in the cytosol. rxn46410_c, no gene assigned.

Subsystem: aurachin RE biosynthesis